One subsystem of 1689.18 (emmamglass/Bacterial_Pathogens_GENRE_Database), a genome-scale metabolic model of Bifidobacterium dentium: 3 reactions and 6 genes.
The model file names no subsystems; reactions are grouped by the subsystem or pathway that their identifiers have in BiGG, VMH, KEGG or MetaCyc, so a group may be only a fragment of its pathway.
Identifiers like bde:BDP_1110 are KEGG genes, often of other species, which seem to stand in for this genome's matching genes.

1. 4-Carboxymuconolactone carboxy-lyase, EC 4.1.1.44
   4-Carboxymuconolactone + H+ → 3-oxoadipate-enol-lactone + CO2  (cytosol)
   Genes: bde:BDP_1110 or sij:SCIP_0574 or vbc:C5Q97_18630

2. 4-Carboxymethylbut-3-en-4-olide enol-lactonohydrolase, EC 3.1.1.24
   3-oxoadipate-enol-lactone + H2O ⇌ 3-Oxoadipate + H+  (cytosol)
   Genes: fsu:Fisuc_1824 or gau:GAU_3020

3. (S)-3-Hydroxybutanoyl-CoA:NADP+ oxidoreductase, EC 1.1.1.157
   NADPH + H+ + Acetoacetyl-CoA ⇌ (S)-3-Hydroxybutyryl-CoA + NADP  (cytosol)
   Genes: bde:BDP_1368

Subsystem: Benzoate degradation